OptFlux repository model iMB745: Phenylalanine, tyrosine and tryptophan biosynthesis
Organism: Methanosarcina acetivorans C2A
1 reaction and 2 genes.
The model file names no subsystems; reactions are grouped by the subsystem or pathway that their identifiers have in BiGG, VMH, KEGG or MetaCyc, so a group may be only a fragment of its pathway.

reaction | equation | compartment | EC | gene rule | PMID
Anthranilate synthase 2 | chor + nh4 => anth + h2o + h + pyr | cytoplasm | 4.1.3.27 | MA_RS15660 [MA2986] and trpE [MA2987] | -

Genes: MA_RS15660, trpE